One subsystem of NaH2_transposed_filled_constrained (YahyaFarooqi/AntiGEM), a genome-scale metabolic model of Bacillus subtilis subsp. subtilis str. 168: 10 reactions and 10 genes.
The model file names no subsystems; reactions are grouped by the subsystem or pathway that their identifiers have in BiGG, VMH, KEGG or MetaCyc, so a group may be only a fragment of its pathway.

1. ATPL arginine N phosphotransferase, EC 2.7.3.3
   L-Arginine + ATP => ADP + L Arginine phosphate + H+  (cytosol) Closed in the default model.

2. Tetrahydrodipicolinate acetyltransferase, EC 2.3.1.-, 2.3.1.89
   Acetyl-CoA + H2O + 2,3,4,5-Tetrahydrodipicolinate => N Acetyl L 2 amino 6 oxopimelate + Coenzyme A  (cytosol)
   Genes: dapH

3. Acetyl L L diaminopimelate aminotransferase
   N Acetyl L 2 amino 6 oxopimelate + L-Glutamate => N6 Acetyl LL 2 6 diaminopimelate + 2-Oxoglutarate  (cytosol)
   Genes: dapX

4. N6 acetyl LL 2 6 diaminoheptanedioate amidohydrolase
   N6 Acetyl LL 2 6 diaminopimelate + H2O => LL-2,6-Diaminoheptanedioate + Acetate  (cytosol)
   Genes: dapI

5. Imidazole glycerol 3 phosphate synthase, EC 4.1.3.-, 2.4.2.-
   L-Glutamine + 5-[(5-phospho-1-deoxyribulos-1-ylamino)methylideneamino]-1-(5-phosphoribosyl)imidazole-4-carboxamide => 5-Amino-1-(5-Phospho-D-ribosyl)imidazole-4-carboxamide + D-erythro-1-(Imidazol-4-yl)glycerol 3-phosphate + L-Glutamate + 2 H+  (cytosol)
   Genes: hisF

6. Imidazoleglycerol phosphate dehydratase, EC 4.2.1.19
   D-erythro-1-(Imidazol-4-yl)glycerol 3-phosphate + H+ => H2O + 3-(Imidazol-4-yl)-2-oxopropyl phosphate  (cytosol)
   Genes: hisB

7. Histidinol phosphate transaminase, EC 2.6.1.9
   L-Glutamate + 3-(Imidazol-4-yl)-2-oxopropyl phosphate => 2-Oxoglutarate + H+ + L-Histidinol phosphate  (cytosol)
   Genes: hisH or hisC

8. Ornithine transacetylase, EC 2.3.1.35
   N2-Acetyl-L-ornithine + L-Glutamate => N-Acetyl-L-glutamate + L Ornithine  (cytosol)
   Genes: argJ

9. Ornithine carbamoyltransferase, EC 2.1.3.3
   Carbamoyl phosphate + L Ornithine => L-Citrulline + H+ + Phosphate  (cytosol)
   Genes: argF

10. Phosphoribosyl AMP cyclohydrolase, EC 3.5.4.19
   H2O + H+ + 1-(5-Phosphoribosyl)-AMP => 1-(5-Phosphoribosyl)-5-[(5-phosphoribosylamino)methylideneamino]imidazole-4-carboxamide  (cytosol)
   Genes: hisIE

Subsystem: Amino acids and related molecules